Pyruvate metabolism in an organism or community that the file does not name
Subsystem of 1496.6006.PATRIC.KEGGprot.bhi (csbl/cdifficile_diet_interactions), a genome-scale metabolic model of an organism or community that the file does not name. It holds 9 reactions and 25 genes.
The model file names no subsystems; reactions are grouped by the subsystem or pathway that their identifiers have in BiGG, VMH, KEGG or MetaCyc, so a group may be only a fragment of its pathway.
Gene identifiers with a prefix, such as pdu:PDUR_27595, appear to be sequence matches in KEGG and can belong to other species.

1. (R)-S-Lactoylglutathione methylglyoxal-lyase (isomerizing) (rxn38132_c), EC 4.4.1.5
   (R)-S-Lactoylglutathione <-> GSH + 2-Oxopropanal  (cytosol)
   Genes: pdu:PDUR_27595 or cdf:CD630_11340 or efc:EFAU004_01644 or pdc:CDIF630_03933

2. Glyoxalase Ii (rxn33079_c), EC 3.1.2.6
   H2O + (R)-S-Lactoylglutathione <-> GSH + H+ + D-Lactate  (cytosol)
   Genes: hals:D7D81_11320 or mett:CIT01_07950 or paej:H70737_11670 or cno:NT01CX_1846 or aaq:AOC05_04190 or ckl:CKL_3322 or cdf:CD630_27420 or roc:HF520_14930 or asul:DFR86_10350 or haxi:HAALTHF_35130n or cck:Ccar_10345

3. D-Lactate Dehydrogenase (rxn34235_c), EC 1.1.1.28
   NAD + D-Lactate <-> NADH + Pyruvate + H+  (cytosol)
   Genes: cdf:CD630_03940

4. Ppdk (rxn20655_c), EC 2.7.9.1
   ATP + Phosphate + Pyruvate -> PPi + AMP + Phosphoenolpyruvate + 2 H+  (cytosol)
   Genes: cdc:CD196_2254

5. NTP:pyruvate O2-phosphotransferase (rxn01667_c), EC 2.7.1.40
   NTP + Pyruvate <-> NDP + Phosphoenolpyruvate + H+  (cytosol)
   Genes: cdf:CD630_33940

6. 'malic' enzyme (rxn37872_c), EC 1.1.1.38, 1.1.1.39
   L-Malate + NAD <-> NADH + CO2 + Pyruvate  (cytosol)
   Genes: pdc:CDIF630_01141

7. Pyruvate Formate Lyase (rxn34258_c), EC 2.3.1.54
   CoA + Pyruvate <-> Acetyl-CoA + Formate  (cytosol)
   Genes: cazo:G3A45_10220 or cdf:CD630_07590 or pca:Pcar_1397 or ctae:BGI42_07810

8. ATP:pyruvate, water phosphotransferase (rxn33266_c), EC 2.7.9.2
   H2O + ATP + Pyruvate -> Phosphate + AMP + Phosphoenolpyruvate + 3 H+  (cytosol)
   Genes: bsu:BSU35190

9. Lactate Racemase (rxn01057_c), EC 5.1.2.1
   L-Lactate <-> D-Lactate  (cytosol)
   Genes: cdf:CD630_11700

Genes: pdu:PDUR_27595, cdf:CD630_11340, efc:EFAU004_01644, pdc:CDIF630_03933, cdc:CD196_2254, hals:D7D81_11320, mett:CIT01_07950, paej:H70737_11670, cno:NT01CX_1846, aaq:AOC05_04190, ckl:CKL_3322, cdf:CD630_27420, roc:HF520_14930, asul:DFR86_10350, haxi:HAALTHF_35130n, cck:Ccar_10345, pdc:CDIF630_01141, cazo:G3A45_10220, cdf:CD630_07590, pca:Pcar_1397, ctae:BGI42_07810, cdf:CD630_03940, cdf:CD630_33940, bsu:BSU35190, cdf:CD630_11700